Folate biosynthesis in Bifidobacterium dentium JCM 1195 = DSM 20436
Subsystem of KBase model GCF_001042595.1, a genome-scale metabolic model of Bifidobacterium dentium JCM 1195 = DSM 20436. It holds 13 reactions and 7 genes.
The model file names no subsystems; reactions are grouped by the subsystem or pathway that their identifiers have in BiGG, VMH, KEGG or MetaCyc, so a group may be only a fragment of its pathway.

1. chorismate:L-glutamine aminotransferase, EC 2.6.1.85
   L-Glutamine + Chorismate <=> L-Glutamate + ADC  (cytosol)
   Genes: BBDE_RS00185
   KEGG R01716

2. 7,8-dihydropteroate:L-glutamate ligase (ADP-forming), EC 6.3.2.12, 6.3.2.17
   ATP + L-Glutamate + Dihydropteroate => ADP + Phosphate + H+ + Dihydrofolate  (cytosol)
   Genes: BBDE_RS07350
   KEGG R02237

3. Tetrahydrofolate:L-glutamate gamma-ligase (ADP-forming), EC 6.3.2.17
   ATP + L-Glutamate + Tetrahydrofolate => ADP + Phosphate + H+ + THF-L-glutamate  (cytosol)
   Genes: BBDE_RS07350
   KEGG R00942

4. 4-amino-4-deoxychorismate pyruvate-lyase, EC 4.1.3.38
   ADC => Pyruvate + H+ + ABEE  (cytosol)
   Genes: BBDE_RS00480
   KEGG R05553

5. 2-amino-4-hydroxy-6-hydroxymethyl-7,8-dihydropteridine-diphosphate:4-aminobenzoate 2-amino-4-hydroxydihydropteridine-6-methenyltransferase, EC 2.5.1.15
   ABEE + 2-Amino-4-hydroxy-6-hydroxymethyl-7-8-dihydropteridinediphosphate => PPi + H+ + Dihydropteroate  (cytosol)
   Genes: folP
   KEGG R03067

6. 2-amino-4-hydroxy-6-hydroxymethyl-7,8-dihydropteridine:4-aminobenzoate 2-amino-4-hydroxydihydropteridine-6-methenyltransferase, EC 2.5.1.15
   ABEE + 6-hydroxymethyl dihydropterin <=> H2O + Dihydropteroate  (cytosol)
   Genes: folP
   KEGG R03066

7. GTP 8,9-hydrolase, EC 3.5.4.16
   H2O + GTP => Formamidopyrimidine nucleoside triphosphate  (cytosol)
   Genes: folE
   KEGG R00428

8. formamidopyrimidine nucleoside triphosphate amidohydrolase, EC 3.5.4.16
   H2O + Formamidopyrimidine nucleoside triphosphate <=> Formate + H+ + 2,5-Diaminopyrimidine nucleoside triphosphate  (cytosol)
   Genes: folE
   KEGG R05046

9. 2,5-Diaminopyrimidine nucleoside triphosphate mutase, EC 3.5.4.16
   2,5-Diaminopyrimidine nucleoside triphosphate <=> 2,5-Diamino-6-(5'-triphosphoryl-3',4'-trihydroxy-2'-oxopentyl)- amino-4-oxopyrimidine  (cytosol)
   Genes: folE
   KEGG R05048

10. 2-Amino-4-hydroxy-6-(erythro-1,2,3-trihydroxypropyl) dihydropteridine triphosphate hydrolase, EC 3.5.4.16
   2,5-Diamino-6-(5'-triphosphoryl-3',4'-trihydroxy-2'-oxopentyl)- amino-4-oxopyrimidine => H2O + 7,8-Dihydroneopterin 3'-triphosphate  (cytosol)
   Genes: folE
   KEGG R04639

11. 2-Amino-4-hydroxy-6-(erythro-1,2,3-trihydroxypropyl) dihydropteridine triphosphate phosphohydrolase (alkaline optimum), EC 3.1.3.1
   3 H2O + 7,8-Dihydroneopterin 3'-triphosphate => 3 Phosphate + 3 H+ + Dihydroneopterin  (cytosol)
   Genes: phoA
   KEGG R04620

12. 2-amino-4-hydroxy-6-(D-erythro-1,2,3-trihydroxypropyl)-7,8-dihydropteridine glycolaldehyde-lyase, EC 4.1.2.25
   Dihydroneopterin <=> Glycolaldehyde + 6-hydroxymethyl dihydropterin  (cytosol)
   Genes: folK
   KEGG R03504

13. ATP:2-amino-4-hydroxy-6-hydroxymethyl-7,8-dihydropteridine 6'-pyrophosphotransferase, EC 2.7.6.3
   ATP + 6-hydroxymethyl dihydropterin <=> AMP + H+ + 2-Amino-4-hydroxy-6-hydroxymethyl-7-8-dihydropteridinediphosphate  (cytosol)
   Genes: folK
   KEGG R03503